One subsystem of Lactobacillus acidophilus CFH (Tjmoutinho/Lactobacillus), a genome-scale metabolic model of Lactobacillus acidophilus CFH: 6 reactions and 1 gene.
The model file names no subsystems; reactions are grouped by the subsystem or pathway that their identifiers have in BiGG, VMH, KEGG or MetaCyc, so a group may be only a fragment of its pathway.

reaction | equation | compartment | EC | gene rule | PMID
Hexanoyl-CoA:acetyl-CoA C-acyltransferase | Acetyl-CoA + Hexanoyl-CoA ⇌ CoA + 3-Oxooctanoyl-CoA | cytosol | 2.3.1.16 | 1421011_._4_._peg_._1512 | -
Octanoyl-CoA:acetyl-CoA C-acyltransferase | Acetyl-CoA + Octanoyl-CoA ⇌ CoA + 3-Oxodecanoyl-CoA | cytosol | 2.3.1.16 | 1421011_._4_._peg_._1512 | -
myristoyl-CoA:acetylCoA C-myristoyltransferase | Acetyl-CoA + Myristoyl-CoA ⇌ CoA + 3-Oxopalmitoyl-CoA | cytosol | 2.3.1.155, 2.3.1.16 | 1421011_._4_._peg_._1512 | -
Decanoyl-CoA:acetyl-CoA C-acyltransferase | Acetyl-CoA + Decanoyl-CoA ⇌ CoA + 3-Oxododecanoyl-CoA | cytosol | 2.3.1.16 | 1421011_._4_._peg_._1512 | -
butanoyl-CoA:acetyl-CoA C-butanoyltransferase | Acetyl-CoA + Butyryl-CoA ⇌ CoA + 3-Oxohexanoyl-CoA | cytosol | 2.3.1.16, 2.3.1.9 | 1421011_._4_._peg_._1512 or 1421011_._4_._peg_._1512 | -
Lauroyl-CoA:acetyl-CoA C-acyltransferase | Acetyl-CoA + Lauroyl-CoA ⇌ CoA + 3-Oxotetradecanoyl-CoA | cytosol | 2.3.1.16 | 1421011_._4_._peg_._1512 | -

Subsystem: Fatty acid elongation